A KEGG organism pathway
Organism: Shewanella baltica OS117 (Prokaryotes > Bacteria > other Gammaproteobacteria > Shewanella)
Genes are placed on KEGG's reference pathway by orthology. The organism may not use every step.
Only part of this genome's gene assignments is listed here.

Reactions:
  3-Oxoadipyl-CoA => Succinyl-CoA + Acetyl-CoA. Succinyl-CoA + Acetyl-CoA <=> CoA + 3-Oxoadipyl-CoA (R00829, EC 2.3.1.16). Catalysed by acetyl-CoA acyltransferase: Sbal117_0020, Sbal117_2900.
  2-Carboxy-2,5-dihydro-5-oxofuran-2-acetate <=> 2-Oxo-2,3-dihydrofuran-5-acetate. 2-Carboxy-2,5-dihydro-5-oxofuran-2-acetate <=> 2-Oxo-2,3-dihydrofuran-5-acetate + CO2 (R03470, EC 4.1.1.44). Catalysed by 4-carboxymuconolactone decarboxylase: Sbal117_3858, Sbal117_4435.
  3-Hydroxypimeloyl-CoA => 3-Oxopimeloyl-CoA. 3-Hydroxypimeloyl-CoA + NAD+ <=> 3-Oxopimeloyl-CoA + NADH + H+ (R05305, EC 1.1.1.35). Catalysed by 3-hydroxyacyl-CoA dehydrogenase / enoyl-CoA hydratase / 3-hydroxybutyryl-CoA epimerase: Sbal117_2899; 3-hydroxyacyl-CoA dehydrogenase / enoyl-CoA hydratase / 3-hydroxybutyryl-CoA epimerase / enoyl-CoA isomerase: Sbal117_0021.
  3-Oxopimeloyl-CoA => Glutaryl-CoA. 3-Oxopimeloyl-CoA + CoA <=> Glutaryl-CoA + Acetyl-CoA (R05586, EC 2.3.1.16). Catalysed by acetyl-CoA acyltransferase: Sbal117_0020, Sbal117_2900.
  Crotonoyl-CoA => (S)-3-Hydroxybutanoyl-CoA. (S)-3-Hydroxybutanoyl-CoA <=> Crotonoyl-CoA + H2O (R03026, EC 4.2.1.17). Catalysed by 3-hydroxyacyl-CoA dehydrogenase / enoyl-CoA hydratase / 3-hydroxybutyryl-CoA epimerase: Sbal117_2899; 3-hydroxyacyl-CoA dehydrogenase / enoyl-CoA hydratase / 3-hydroxybutyryl-CoA epimerase / enoyl-CoA isomerase: Sbal117_0021.
  Acetoacetyl-CoA => Acetyl-CoA. 2 Acetyl-CoA <=> CoA + Acetoacetyl-CoA (R00238, EC 2.3.1.16, 2.3.1.9). Catalysed by acetyl-CoA C-acetyltransferase: Sbal117_1605; acetyl-CoA acyltransferase: Sbal117_0020, Sbal117_2900.
  Glutaconyl-1-CoA => Crotonoyl-CoA. Glutaconyl-1-CoA <=> Crotonoyl-CoA + CO2 (R03028, EC 1.3.8.6, 7.2.4.5). Catalysed by carboxybiotin decarboxylase: Sbal117_1129.

Name of this pathway: Benzoate degradation - Shewanella baltica OS117
KEGG pathway sbs00362
Class: Metabolism > Xenobiotics biodegradation and metabolism
